Path2Models BMID000000141864: Reactions with no subsystem (part 3 of 5)
Organism: Maricaulis maris (strain MCS10)
697 reactions and 440 genes.

- nitroethane + dioxygen ⇌ nitrite + acetaldehyde + MNXM9214_i in the intracellular. MNXR19333_i (EC 1.13.12.16), encoded by MetaCyc_GHNB_1072_MONOMER.
- 2-amino-3-hydroxybutanoic acid ⇌ glycine + acetaldehyde in the intracellular. MNXR63891_i (EC 4.1.2.5), encoded by MetaCyc_GHNB_2303_MONOMER.
- H(+) + NADH(2-) + acetyl-CoA(4-) + acetaldehyde ⇌ CoA + acetoin + NAD(+) in the intracellular. acetyl-CoA:acetoin O-acetyltransferase (EC 2.3.1.190), no gene assigned.
- H(+) + NADH(2-) + 2-methylacetoacetyl-CoA(4-) ⇌ 2-methyl-3-hydroxybutyryl-CoA + NAD(+) in the intracellular. MNXR61443_i (EC 1.1.1.178), encoded by MetaCyc_GHNB_24_MONOMER.
- H2O + 2-methylbut-2-enoyl-CoA ⇌ 2-methyl-3-hydroxybutyryl-CoA in the intracellular. MNXR64201_i (EC 4.2.1.17), encoded by MetaCyc_GHNB_274_MONOMER or MetaCyc_GHNB_318_MONOMER or MetaCyc_GHNB_1575_MONOMER or MetaCyc_GHNB_1707_MONOMER or MetaCyc_GHNB_1762_MONOMER or MetaCyc_GHNB_2297_MONOMER or MetaCyc_GHNB_762_MONOMER or MetaCyc_GHNB_2744_MONOMER or MetaCyc_GHNB_3131_MONOMER.
- 2 H(+) + NADH(2-) + urate ⇌ 9H-xanthine + H2O + NAD(+) in the intracellular. MNXR26379_i (EC 1.17.1.4), no gene assigned.
- H(+) + NADH(2-) + lipoamide ⇌ (R)-dihydrolipoamide + NAD(+) in the intracellular. Dihydrolipoamide:NAD+ oxidoreductase (EC 1.8.1.4), encoded by MetaCyc_GHNB_1452_MONOMER or MetaCyc_GHNB_2866_MONOMER or MetaCyc_GHNB_718_MONOMER.
- H(+) + NADH(2-) + a [2-oxoglutarate dehydrogenase E2 protein] N6-lipoyl-L-lysine ⇌ a [2-oxoglutarate dehydrogenase E2 protein] N6-dihydrolipoyl-L-lysine + NAD(+) in the intracellular. MNXR22917_i (EC 1.8.1.4), encoded by MetaCyc_GHNB_718_MONOMER.
- H(+) + NADH(2-) + 3-oxodecanoyl-CoA ⇌ (S)-3-hydroxydecanoyl-CoA + NAD(+) in the intracellular. MNXR62610_i (EC 1.1.1.35), encoded by MetaCyc_GHNB_552_MONOMER or MetaCyc_GHNB_2705_MONOMER.
- H(+) + NADH(2-) + a [lipoyl-carrier protein] N6-lipoyl-L-lysine ⇌ a [lipoyl-carrier protein] N6-dihydrolipoyl-L-lysine + NAD(+) in the intracellular. MNXR61473_i (EC 1.8.1.4), encoded by MetaCyc_GHNB_1452_MONOMER or MetaCyc_GHNB_2866_MONOMER or MetaCyc_GHNB_718_MONOMER.
- H(+) + NADH(2-) + 3-oxohexanoyl-CoA ⇌ (S)-3-hydroxyhexanoyl-CoA + NAD(+) in the intracellular. MNXR62629_i (EC 1.1.1.35), encoded by MetaCyc_GHNB_552_MONOMER or MetaCyc_GHNB_2705_MONOMER.
- H(+) + NADH(2-) + 4-hydroxybenzoyl-acetyl-CoA ⇌ 3-(4-hydroxyphenyl)-3-hydroxy-propionyl-CoA + NAD(+) in the intracellular. MNXR21331_i (EC 1.1.1.35), encoded by MetaCyc_GHNB_552_MONOMER or MetaCyc_GHNB_2705_MONOMER.
- H2O + 4-coumaroyl-CoA ⇌ 3-(4-hydroxyphenyl)-3-hydroxy-propionyl-CoA in the intracellular. MNXR21330_i (EC 4.2.1.17), encoded by MetaCyc_GHNB_274_MONOMER or MetaCyc_GHNB_318_MONOMER or MetaCyc_GHNB_1575_MONOMER or MetaCyc_GHNB_1707_MONOMER or MetaCyc_GHNB_1762_MONOMER or MetaCyc_GHNB_2297_MONOMER or MetaCyc_GHNB_762_MONOMER or MetaCyc_GHNB_2744_MONOMER or MetaCyc_GHNB_3131_MONOMER.
- DNA + NAD(+) + (deoxynucleotides)(m) ⇌ AMP + beta-nicotinamide D-ribonucleotide + (deoxynucleotides)(m) in the intracellular. MNXR61938_i (EC 6.5.1.2), encoded by MetaCyc_GHNB_2113_MONOMER.
- H(+) + NADH(2-) + 3-[(3aS,4S,5R,7aS)-5-hydroxy-7a-methyl-1-oxo-octahydro-1H-inden-4-yl]-3-oxopropanoyl-CoA ⇌ NAD(+) + 3-[(3aS,4S,5R,7aS)-5-hydroxy-7a-methyl-1-oxo-octahydro-1H-inden-4-yl]-3-hydroxypropanoyl-CoA in the intracellular. MNXR22345_i (EC 1.1.1.35), encoded by MetaCyc_GHNB_552_MONOMER or MetaCyc_GHNB_2705_MONOMER.
- H2O + (2E)-3-[(3aS,4S,5R,7aS)-5-hydroxy-7a-methyl-1-oxo-octahydro-1H-inden-4-yl]prop-2-enoyl-CoA ⇌ 3-[(3aS,4S,5R,7aS)-5-hydroxy-7a-methyl-1-oxo-octahydro-1H-inden-4-yl]-3-hydroxypropanoyl-CoA in the intracellular. MNXR22344_i (EC 4.2.1.-), no gene assigned.
- H(+) + NADH(2-) + acetoacetyl-CoA ⇌ (S)-3-hydroxybutanoyl-CoA(4-) + NAD(+) in the intracellular. MNXR62429_i (EC 1.1.1.35), encoded by MetaCyc_GHNB_552_MONOMER or MetaCyc_GHNB_2705_MONOMER.
- H(+) + NADH(2-) + 3,22-dioxochol-4-en-24-oyl-CoA ⇌ NAD(+) + 22-hydroxy-3-oxochol-4-en-24-oyl-CoA in the intracellular. MNXR22324_i (EC 1.1.1.35), encoded by MetaCyc_GHNB_552_MONOMER or MetaCyc_GHNB_2705_MONOMER.
- H(+) + NADH(2-) + 3-oxo-fatty acyl-CoA(4-) ⇌ a (3S)-3-hydroxyacyl-CoA + NAD(+) in the intracellular. MNXR61444_i (EC 1.1.1.211, 1.1.1.35), encoded by MetaCyc_GHNB_552_MONOMER or MetaCyc_GHNB_2705_MONOMER.
- a (3R)-3-hydroxyacyl-CoA ⇌ a (3S)-3-hydroxyacyl-CoA in the intracellular. MNXR20609_i (EC 5.1.2.3), encoded by MetaCyc_GHNB_552_MONOMER.
- H2O + a trans-2-enoyl-CoA ⇌ a (3S)-3-hydroxyacyl-CoA in the intracellular. MNXR20333_i (EC 4.2.1.17, 4.2.1.74), encoded by MetaCyc_GHNB_274_MONOMER or MetaCyc_GHNB_318_MONOMER or MetaCyc_GHNB_1575_MONOMER or MetaCyc_GHNB_1707_MONOMER or MetaCyc_GHNB_1762_MONOMER or MetaCyc_GHNB_2297_MONOMER or MetaCyc_GHNB_762_MONOMER or MetaCyc_GHNB_2744_MONOMER or MetaCyc_GHNB_3131_MONOMER.
- H(+) + NADH(2-) + 3,24-dioxocholest-4-en-26-oyl-CoA ⇌ NAD(+) + 24-hydroxy-3-oxocholest-4-en-26-oyl-CoA in the intracellular. MNXR22320_i (EC 1.1.1.35), encoded by MetaCyc_GHNB_552_MONOMER or MetaCyc_GHNB_2705_MONOMER.
- H(+) + NADH(2-) + 3-methylthiopropanal ⇌ 3-methylthiopropanol + NAD(+) in the intracellular. MNXR22914_i (EC 1.1.1.1), encoded by MetaCyc_GHNB_813_MONOMER or MetaCyc_GHNB_992_MONOMER or MetaCyc_GHNB_1679_MONOMER or MetaCyc_GHNB_1891_MONOMER or MetaCyc_GHNB_2353_MONOMER or MetaCyc_GHNB_2627_MONOMER or MetaCyc_GHNB_3023_MONOMER.
- H(+) + NADH(2-) + ketone ⇌ a secondary alcohol + NAD(+) in the intracellular. Secondary_alcohol:NAD+ oxidoreductase (EC 1.1.1.1, 1.1.1.-), encoded by MetaCyc_GHNB_813_MONOMER or MetaCyc_GHNB_992_MONOMER or MetaCyc_GHNB_1679_MONOMER or MetaCyc_GHNB_1891_MONOMER or MetaCyc_GHNB_2353_MONOMER or MetaCyc_GHNB_2627_MONOMER or MetaCyc_GHNB_3023_MONOMER.
- H(+) + NADH(2-) + 3-methoxy-4-hydroxyphenylglycolaldehyde ⇌ 3-methoxy-4-hydroxyphenylglycol + NAD(+) in the intracellular. MNXR21100_i (EC 1.1.1.1), encoded by MetaCyc_GHNB_813_MONOMER or MetaCyc_GHNB_992_MONOMER or MetaCyc_GHNB_1679_MONOMER or MetaCyc_GHNB_1891_MONOMER or MetaCyc_GHNB_2353_MONOMER or MetaCyc_GHNB_2627_MONOMER or MetaCyc_GHNB_3023_MONOMER.
- phytol + NAD(+) ⇌ phytenal: C20H38O + NADH(2-) + H(+) in the intracellular. RXN66-478, encoded by MetaCyc_GHNB_813_MONOMER or MetaCyc_GHNB_992_MONOMER or MetaCyc_GHNB_1679_MONOMER or MetaCyc_GHNB_1891_MONOMER or MetaCyc_GHNB_2353_MONOMER or MetaCyc_GHNB_2627_MONOMER or MetaCyc_GHNB_3023_MONOMER.
- H(+) + NADH(2-) + 3-methylbutanal ⇌ isoamylol + NAD(+) in the intracellular. 3-Methylbutanol:NAD(P) oxidoreductase (EC 1.1.1.1, 1.1.1.265), encoded by MetaCyc_GHNB_813_MONOMER or MetaCyc_GHNB_992_MONOMER or MetaCyc_GHNB_1679_MONOMER or MetaCyc_GHNB_1891_MONOMER or MetaCyc_GHNB_2353_MONOMER or MetaCyc_GHNB_2627_MONOMER or MetaCyc_GHNB_3023_MONOMER.
- H(+) + NADH(2-) + 3-indoleglycolaldehyde ⇌ NAD(+) + indole-3-glycol in the intracellular. MNXR22689_i (EC 1.1.1.1), encoded by MetaCyc_GHNB_813_MONOMER or MetaCyc_GHNB_992_MONOMER or MetaCyc_GHNB_1679_MONOMER or MetaCyc_GHNB_1891_MONOMER or MetaCyc_GHNB_2353_MONOMER or MetaCyc_GHNB_2627_MONOMER or MetaCyc_GHNB_3023_MONOMER.
- H(+) + NADH(2-) + isobutyraldehyde ⇌ isobutanol + NAD(+) in the intracellular. MNXR22890_i (EC 1.1.1.1), encoded by MetaCyc_GHNB_813_MONOMER or MetaCyc_GHNB_992_MONOMER or MetaCyc_GHNB_1679_MONOMER or MetaCyc_GHNB_1891_MONOMER or MetaCyc_GHNB_2353_MONOMER or MetaCyc_GHNB_2627_MONOMER or MetaCyc_GHNB_3023_MONOMER.
- NH4(+) + 2 H2O + 3 NAD(+) ⇌ nitrite + 3 NADH(2-) + 4 H(+) in the intracellular. RXN-13854, encoded by MetaCyc_GHNB_351_MONOMER.
- NADH(2-) + H2O ⇌ (6S)-6beta-hydroxy-1,4,5,6-tetrahydronicotinamide adenine dinucleotide in the intracellular. MNXR22348_i, no gene assigned.
- NADH(2-) + 3-ammonio-2-oxopropyl phosphate(1-) + CO(2) ⇌ 4-(phosphonooxy)-L-threonine + NAD(+) in the intracellular. 4-(phosphonooxy)threonine:NAD oxidoreductase (EC 1.1.1.262), encoded by MetaCyc_GHNB_1246_MONOMER.
- H(+) + NADH(2-) + 2-methylbutanal ⇌ 2-methylbutan-1-ol + NAD(+) in the intracellular. MNXR22908_i (EC 1.1.1.1), encoded by MetaCyc_GHNB_813_MONOMER or MetaCyc_GHNB_992_MONOMER or MetaCyc_GHNB_1679_MONOMER or MetaCyc_GHNB_1891_MONOMER or MetaCyc_GHNB_2353_MONOMER or MetaCyc_GHNB_2627_MONOMER or MetaCyc_GHNB_3023_MONOMER.
- H(+) + NADH(2-) + a crotonyl-[acp] ⇌ a butyryl-[acp] + NAD(+) in the intracellular. MNXR23948_i (EC 1.3.1.9), encoded by MetaCyc_GHNB_3112_MONOMER.
- H(+) + NADPH + a crotonyl-[acp] ⇌ NADP(+) + a butyryl-[acp] in the intracellular. MNXR23862_i (EC 1.3.1.39), encoded by MetaCyc_GHNB_2359_MONOMER.
- H(+) + a butyryl-[acp] + malonyl-CoA ⇌ CoA + CO(2) + a 3-oxo-hexanoyl-[acp] in the intracellular. MNXR63792_i (EC 2.3.1.41), encoded by MetaCyc_GHNB_809_MONOMER or MetaCyc_GHNB_812_MONOMER or MetaCyc_GHNB_1241_MONOMER or MetaCyc_GHNB_1555_MONOMER or MetaCyc_GHNB_2359_MONOMER or MetaCyc_GHNB_3113_MONOMER.
- CO(2) + a 3-oxo-hexanoyl-[acp] + holo-[acyl-carrier protein] ⇌ a butyryl-[acp] + a malonyl-[acp] in the intracellular. MNXR37880_i (EC 2.3.1.41), encoded by MetaCyc_GHNB_809_MONOMER or MetaCyc_GHNB_812_MONOMER or MetaCyc_GHNB_1241_MONOMER or MetaCyc_GHNB_1555_MONOMER or MetaCyc_GHNB_3113_MONOMER.
- a cis-delta19-C38:1-[acp] + a malonyl-[acp] ⇌ a cis-delta21-3-oxo-C40:1-[acp] + CO(2) + holo-[acyl-carrier protein] in the intracellular. MNXR64018_i (EC 2.3.1.41), encoded by MetaCyc_GHNB_809_MONOMER or MetaCyc_GHNB_812_MONOMER or MetaCyc_GHNB_1241_MONOMER or MetaCyc_GHNB_1555_MONOMER or MetaCyc_GHNB_3113_MONOMER.
- H2O + a palmitoyl-[acp] ⇌ H(+) + palmitate + holo-[acyl-carrier protein] in the intracellular. MNXR37887_i (EC 3.1.2.14), no gene assigned.
- H2O + a stearoyl-[acp] ⇌ H(+) + stearate + holo-[acyl-carrier protein] in the intracellular. MNXR63775_i (EC 3.1.2.14), no gene assigned.
- a palmitoyl-[acp] + a malonyl-[acp] ⇌ a 3-oxo-stearoyl-[acp] + CO(2) + holo-[acyl-carrier protein] in the intracellular. RXN3O-1803, encoded by MetaCyc_GHNB_809_MONOMER or MetaCyc_GHNB_812_MONOMER or MetaCyc_GHNB_1241_MONOMER or MetaCyc_GHNB_1555_MONOMER or MetaCyc_GHNB_2359_MONOMER or MetaCyc_GHNB_3113_MONOMER.
- H(+) + a palmitoyl-[acp] + malonyl-CoA ⇌ a 3-oxo-stearoyl-[acp] + CoA + CO(2) in the intracellular. MNXR63788_i (EC 2.3.1.41), encoded by MetaCyc_GHNB_809_MONOMER or MetaCyc_GHNB_812_MONOMER or MetaCyc_GHNB_1241_MONOMER or MetaCyc_GHNB_1555_MONOMER or MetaCyc_GHNB_3113_MONOMER.
- glycine + a [glycine-cleavage complex H protein] N6-lipoyl-L-lysine ⇌ a [glycine-cleavage complex H protein] N6-aminomethyldihydrolipoyl-L-lysine + CO(2) in the intracellular. MNXR20389_i (EC 1.4.4.2), encoded by MetaCyc_GHNB_2257_MONOMER or MetaCyc_GHNB_2258_MONOMER.
- (S)-3-methyl-2-oxovalerate + an [apo BCAA dehydrogenase E2 protein] N6-lipoyl-L-lysine ⇌ [lipoamide acyltransferase] N6-S-[2-methylbutanoyl]dihydrolipoyl-L-lysine + CO(2) in the intracellular. MNXR20554_i (EC 1.2.4.4), encoded by MetaCyc_GHNB_713_MONOMER or MetaCyc_GHNB_714_MONOMER.
- 2-methylbutanoyl-CoA + an [apo BCAA dehydrogenase E2 protein] N6-dihydrolipoyl-L-lysine ⇌ [lipoamide acyltransferase] N6-S-[2-methylbutanoyl]dihydrolipoyl-L-lysine + CoA in the intracellular. MNXR37192_i (EC 2.3.1.168), encoded by MetaCyc_GHNB_715_MONOMER.
- CO(2) + 2 reduced ferredoxin + succinyl-CoA ⇌ CoA + 2 oxidized ferredoxin + 2-oxoglutarate in the intracellular. MNXR61480_i (EC 1.2.7.3), encoded by MetaCyc_GHNB_358_MONOMER.
- H(+) + 2-oxoglutarate + an aminated amine donor ⇌ L-glutamate + a deaminated amine donor in the intracellular. MNXR62712_i (EC 2.6.1.-), no gene assigned.
- ATP + an N10-formyl-tetrahydrofolate + L-glutamate ⇌ ADP + an N10-formyl-tetrahydrofolate + phosphate in the intracellular. MNXR37110_i (EC 6.3.2.17), encoded by MetaCyc_GHNB_91_MONOMER or MetaCyc_GHNB_1161_MONOMER.
- 5,10-methenyl-tetrahydropteroyl-[γ-Glu](n) + H2O ⇌ an N10-formyl-tetrahydrofolate in the intracellular. MNXR22733_i (EC 3.5.4.9), encoded by MetaCyc_GHNB_52_MONOMER.
- a 5,10-methylene-tetrahydrofolate + ATP + L-glutamate ⇌ a 5,10-methylene-tetrahydrofolate + ADP + phosphate in the intracellular. MNXR37935_i (EC 6.3.2.17), encoded by MetaCyc_GHNB_91_MONOMER or MetaCyc_GHNB_1161_MONOMER.
- a tetrahydrofolate-glutamate + ATP + L-glutamate ⇌ a tetrahydrofolate-glutamate + ADP + phosphate in the intracellular. MNXR37108_i (EC 6.3.2.17), encoded by MetaCyc_GHNB_91_MONOMER or MetaCyc_GHNB_1161_MONOMER.
- 2 H(+) + diphosphate(3-) + AMP + glutamyl-queuosine at position 34 of a tRNAAsp ⇌ ATP + L-glutamate + queuosine at position 34 of a tRNAAsp in the intracellular. MNXR63924_i (EC 2.4.1.-), encoded by MetaCyc_GHNB_2404_MONOMER.
- 2 H2O + 2 ATP + 2 L-glutamine zwitterion + cobyrinate ⇌ 3 H(+) + 2 ADP + 2 L-glutamate + 2 phosphate + cob(II)yrinic acid a,c diamide(4-) in the intracellular. MNXR63614_i (EC 6.3.5.11), encoded by MetaCyc_GHNB_688_MONOMER.
- 2-oxoglutarate + L-lysinium(1+) ⇌ allysine zwitterion + L-glutamate in the intracellular. L-Lysine:2-oxoglutarate 6-aminotransferase (EC 2.6.1.36), encoded by MetaCyc_GHNB_495_MONOMER.
- CO(2) + succinate(2-) + a [procollagen] trans 4-hyroxy-L-proline ⇌ 2-oxoglutarate + dioxygen + procollagen L-proline in the intracellular. MNXR36702_i (EC 1.14.11.2), encoded by MetaCyc_GHNB_1848_MONOMER.
- 2 H(+) + dioxygen + L-tryptophan zwitterion ⇌ N-formylkynurenine in the intracellular. MNXR37809_i (EC 1.13.11.11, 1.13.11.52), encoded by MetaCyc_GHNB_1497_MONOMER.
- H2O + dioxygen + monoamine ⇌ hydrogen peroxide + aldehyde + an alkylamine in the intracellular. MNXR63782_i (EC 1.4.3.4), encoded by MetaCyc_GHNB_146_MONOMER.
- a primary alcohol + 2 an oxidized cytochrome c550 ⇌ aldehyde + 2 a reduced cytochrome c550 in the intracellular. MNXR37387_i (EC 1.1.2.8), encoded by MetaCyc_GHNB_813_MONOMER or MetaCyc_GHNB_992_MONOMER or MetaCyc_GHNB_1679_MONOMER or MetaCyc_GHNB_1891_MONOMER or MetaCyc_GHNB_2353_MONOMER or MetaCyc_GHNB_2627_MONOMER or MetaCyc_GHNB_3023_MONOMER.
- a primary alcohol + an oxidized azurin ⇌ aldehyde + a reduced azurin in the intracellular. alcohol:azurin oxidoreductase (EC 1.1.9.1), encoded by MetaCyc_GHNB_813_MONOMER or MetaCyc_GHNB_992_MONOMER or MetaCyc_GHNB_1679_MONOMER or MetaCyc_GHNB_1891_MONOMER or MetaCyc_GHNB_2353_MONOMER or MetaCyc_GHNB_2627_MONOMER or MetaCyc_GHNB_3023_MONOMER.
- 2 an oxidized cytochrome cL + a primary alcohol ⇌ 2 a reduced cytochrome cL + aldehyde in the intracellular. MNXR37386_i (EC 1.1.2.7), encoded by MetaCyc_GHNB_813_MONOMER or MetaCyc_GHNB_992_MONOMER or MetaCyc_GHNB_1679_MONOMER or MetaCyc_GHNB_1891_MONOMER or MetaCyc_GHNB_2353_MONOMER or MetaCyc_GHNB_2627_MONOMER or MetaCyc_GHNB_3023_MONOMER.
- H(+) + aldehyde + NADPH ⇌ NADP(+) + a primary alcohol in the intracellular. primary_alcohol:NADP+ oxidoreductase (EC 1.1.1.2, 1.1.1.71), encoded by MetaCyc_GHNB_813_MONOMER or MetaCyc_GHNB_992_MONOMER or MetaCyc_GHNB_1679_MONOMER or MetaCyc_GHNB_1891_MONOMER or MetaCyc_GHNB_2353_MONOMER or MetaCyc_GHNB_2627_MONOMER or MetaCyc_GHNB_3023_MONOMER.
- acceptor beta-D-glucuronoside + H2O ⇌ a primary alcohol + D-glucuronate in the intracellular. MNXR61891_i (EC 3.2.1.31), no gene assigned.
- [protein]-disulfide + H2O + a primary alcohol ⇌ alkyl hydroperoxide + 2 peptidyl-cysteine in the intracellular. MNXR61450_i (EC 1.11.1.15), encoded by MetaCyc_GHNB_507_MONOMER.
- thioredoxin + alkyl hydroperoxide ⇌ thioredoxin disulfide + H2O + a primary alcohol in the intracellular. MNXR63926_i (EC 1.11.1.15), encoded by MetaCyc_GHNB_507_MONOMER.
- H2O + an oxidized flavoprotein + a primary alcohol ⇌ a reduced flavoprotein + A + dioxygen in the intracellular. alkane,reduced-flavoprotein:oxygen oxidoreductase (RH-hydroxylating) (EC 1.14.14.1), encoded by MetaCyc_GHNB_523_MONOMER or MetaCyc_GHNB_1703_MONOMER.
- H(+) + alkylmercury ⇌ Hg(2+) + A in the intracellular. alkylmercury mercuric-lyase (alkane-forming) (EC 4.99.1.2), encoded by MetaCyc_GHNB_2380_MONOMER.
- an N-acetyl-β-D-hexosaminide + H2O ⇌ an N-acetyl-β-D-hexosamine + A in the intracellular. MNXR61712_i (EC 3.2.1.52), encoded by MetaCyc_GHNB_610_MONOMER or MetaCyc_GHNB_1957_MONOMER.
- H(+) + phenylmercury acetate ⇌ Hg(2+) + benzene + acetate in the intracellular. MNXR20754_i (EC 4.99.1.2), encoded by MetaCyc_GHNB_2380_MONOMER.
- H2O + acetylxylan ⇌ acetate + xylan in the intracellular. MNXR36842_i (EC 3.1.1.72), encoded by MetaCyc_GHNB_2138_MONOMER.
- 2 H(+) + acetate + L-selenocysteine zwitterion ⇌ H(+) + O-acetyl-L-serine zwitterion + hydrogen selenide in the intracellular. O3-Acetyl-L-serine acetate-lyase (adding hydrogen sulfide) (EC 2.5.1.47), encoded by MetaCyc_GHNB_349_MONOMER or MetaCyc_GHNB_1521_MONOMER or MetaCyc_GHNB_3121_MONOMER.
- H(+) + mercury(0) + NADP(+) ⇌ Hg(2+) + NADPH in the intracellular. Hg:NADP+ oxidoreductase (EC 1.16.1.1), encoded by MetaCyc_GHNB_2379_MONOMER.
- 2 H2O + 4 ferricytochrome c ⇌ 4 a reduced c-type cytochrome + dioxygen in the intracellular. MNXR61914_i (EC 1.9.3.1), encoded by MetaCyc_GHNB_1174_MONOMER or MetaCyc_GHNB_1176_MONOMER or MetaCyc_GHNB_2278_MONOMER or MetaCyc_GHNB_2598_MONOMER or MetaCyc_GHNB_2282_MONOMER or MetaCyc_GHNB_2283_MONOMER.
- (S)-lactate + 2 ferricytochrome c ⇌ 2 a reduced c-type cytochrome + pyruvate in the intracellular. MNXR61999_i (EC 1.1.2.3), encoded by MetaCyc_GHNB_720_MONOMER.
- H2O + 2 ferricytochrome c + dinitrogen ⇌ 2 H(+) + 2 a reduced c-type cytochrome + dinitrogen oxide in the intracellular. MNXR62554_i (EC 1.7.2.4), no gene assigned.
- H2O + 2 ferricytochrome c + dinitrogen oxide ⇌ 2 H(+) + 2 a reduced c-type cytochrome + 2 nitric oxide in the intracellular. MNXR62050_i (EC 1.7.2.5), no gene assigned.
- 3 H(+) + a reduced c-type cytochrome + nitric oxide ⇌ ferricytochrome c + hydroxylamine in the intracellular. MNXR63083_i (EC 1.7.2.-), no gene assigned.
- H2O + 2 ferricytochrome c + hydroxylamine ⇌ 5 H(+) + nitrite + 2 a reduced c-type cytochrome in the intracellular. MNXR61976_i (EC 1.7.2.-), no gene assigned.
- a reduced c-type cytochrome + an oxidized cytochrome c554 ⇌ a reduced cytochrome c554 + ferricytochrome c in the intracellular. MNXR63084_i, no gene assigned.
- 7 H(+) + nitrite + 6 a reduced c-type cytochrome ⇌ NH4(+) + 2 H2O + 6 ferricytochrome c in the intracellular. MNXR61471_i (EC 1.7.2.2), encoded by MetaCyc_GHNB_351_MONOMER.
- H2O + nitric oxide + ferricytochrome c ⇌ 2 H(+) + nitrite + a reduced c-type cytochrome in the intracellular. MNXR62051_i (EC 1.7.2.1), encoded by MetaCyc_GHNB_351_MONOMER.
- nitrite + ferricytochrome ⇌ nitrate + ferrocytochrome in the intracellular. MNXR62049_i (EC 1.9.6.1), encoded by MetaCyc_GHNB_2755_MONOMER or MetaCyc_GHNB_2757_MONOMER or MetaCyc_GHNB_2758_MONOMER.
- 2 H(+) + nitrite + H2O + a menaquinone ⇌ 2 H(+) + nitrate + a menaquinol in the intracellular. MNXR52426_i (EC 1.7.5.1), encoded by MetaCyc_GHNB_2755_MONOMER or MetaCyc_GHNB_2757_MONOMER or MetaCyc_GHNB_2758_MONOMER.
- a menaquinol + oxaloacetate ⇌ a menaquinone + (S)-malate in the intracellular. MNXR52452_i (EC 1.1.5.4), no gene assigned.
- succinate(2-) + a menaquinone ⇌ a menaquinol + fumarate(2-) in the intracellular. MNXR52112_i (EC 1.3.5.4), encoded by MetaCyc_GHNB_2899_MONOMER.
- protoporphyrinogen(2-) + 3 a menaquinone ⇌ 3 a menaquinol + Protoporphyrin in the intracellular. MNXR63934_i (EC 1.3.5.3), no gene assigned.
- L-canavanine + fumarate(2-) ⇌ canavaninosuccinate in the intracellular. MNXR22505_i (EC 4.3.2.1), encoded by MetaCyc_GHNB_2422_MONOMER.
- a quinone + (S)-malate ⇌ a quinol + oxaloacetate in the intracellular. MNXR37177_i (EC 1.1.5.4), encoded by MetaCyc_GHNB_720_MONOMER.
- H(+) + a quinone + NADPH ⇌ a quinol + NADP(+) in the intracellular. NADPH:quinone oxidoreductase (EC 1.6.5.10, 1.6.5.2), encoded by MetaCyc_GHNB_1766_MONOMER.
- H(+) + a cis,cis-delta13,31-3-oxo-C50:2-[acp] + NADPH ⇌ a cis,cis-delta13,31-3-hydroxy C50:2-[acp] + NADP(+) in the intracellular. MNXR64011_i (EC 1.1.1.100), encoded by MetaCyc_GHNB_1239_MONOMER or MetaCyc_GHNB_2435_MONOMER.
- H(+) + NADPH + a 3-oxo-octanoyl-[acp] ⇌ a (R)-3-hydroxyoctanoyl-[acp] + NADP(+) in the intracellular. MNXR23868_i (EC 1.1.1.100), no gene assigned.
- H2O + a trans oct-2-enoyl-[acp] ⇌ a (R)-3-hydroxyoctanoyl-[acp] in the intracellular. MNXR20007_i (EC 4.2.1.59), no gene assigned.
- H(+) + a cis,cis-delta9,21-3-oxo-C40:2-[acp] + NADPH ⇌ a cis,cis-delta9,21-3-hydroxyC40:2-[acp] + NADP(+) in the intracellular. MNXR64037_i (EC 1.1.1.100), encoded by MetaCyc_GHNB_1239_MONOMER or MetaCyc_GHNB_2435_MONOMER.
- H(+) + a cis,cis-delta17,35-3-oxo-C54:2-[acp] + NADPH ⇌ a cis,cis-delta17,35-3-hydroxyC54:2-[acp] + NADP(+) in the intracellular. MNXR64025_i (EC 1.1.1.100), encoded by MetaCyc_GHNB_1239_MONOMER or MetaCyc_GHNB_2435_MONOMER.
- H(+) + a cis,cis-delta5,17-3-oxo-C36:2-[acp] + NADPH ⇌ a cis,cis-delta5,17-3-hydroxyC36:2[acp] + NADP(+) in the intracellular. MNXR64058_i (EC 1.1.1.100), encoded by MetaCyc_GHNB_1239_MONOMER or MetaCyc_GHNB_2435_MONOMER.
- H(+) + a cis,cis-delta11,23-3-oxo-C42:2-[acp] + NADPH ⇌ a cis,cis-delta11,23-3-hydroxyC42:2-[acp] + NADP(+) in the intracellular. MNXR64075_i (EC 1.1.1.100), encoded by MetaCyc_GHNB_1239_MONOMER or MetaCyc_GHNB_2435_MONOMER.
- a stearoyl-[acp] + NADP(+) ⇌ a trans-octadec-2-enoyl-[acp] + NADPH + H(+) in the intracellular. RXN3O-5293, encoded by MetaCyc_GHNB_2359_MONOMER.
- H(+) + NADH(2-) + a trans-octadec-2-enoyl-[acp] ⇌ a stearoyl-[acp] + NAD(+) in the intracellular. MNXR23934_i (EC 1.3.1.9), no gene assigned.
- H(+) + NADH(2-) + a trans-Δ2-decenoyl-[acp] ⇌ a decanoyl-[acp] + NAD(+) in the intracellular. MNXR23951_i (EC 1.3.1.9), encoded by MetaCyc_GHNB_3112_MONOMER.
- 2 H2O + L-1-piperideine-6-carboxylate + NAD(+) ⇌ H(+) + NADH(2-) + L-2-aminoadipate in the intracellular. MNXR23091_i (EC 1.2.1.-), encoded by MetaCyc_GHNB_984_MONOMER.
- NADH(2-) + H2O ⇌ (6R)-6beta-hydroxy-1,4,5,6-tetrahydronicotinamide adenine dinucleotide in the intracellular. MNXR22349_i, no gene assigned.
- H(+) + NADH(2-) + a trans hexadecenoyl-[acp] ⇌ a palmitoyl-[acp] + NAD(+) in the intracellular. MNXR23954_i (EC 1.3.1.9), encoded by MetaCyc_GHNB_3112_MONOMER.
- H(+) + NADPH + a trans hexadecenoyl-[acp] ⇌ a palmitoyl-[acp] + NADP(+) in the intracellular. MNXR23883_i (EC 1.3.1.39), encoded by MetaCyc_GHNB_2359_MONOMER.
- H(+) + a trans-2-enoyl-[acyl-carrier protein] + NADPH ⇌ NADP(+) + a 2,3,4-saturated fatty acyl-[acp] in the intracellular. MNXR20331_i (EC 1.3.1.10), encoded by MetaCyc_GHNB_2359_MONOMER.
- CO(2) + a 3-oxoacyl-[acp] + holo-[acyl-carrier protein] ⇌ a 2,3,4-saturated fatty acyl-[acp] + a malonyl-[acp] in the intracellular. MNXR36837_i (EC 2.3.1.41), encoded by MetaCyc_GHNB_809_MONOMER or MetaCyc_GHNB_812_MONOMER or MetaCyc_GHNB_1241_MONOMER or MetaCyc_GHNB_1555_MONOMER or MetaCyc_GHNB_2359_MONOMER or MetaCyc_GHNB_3113_MONOMER.
- H(+) + NADH(2-) + a trans-2-enoyl-[acyl-carrier protein] ⇌ a 2,3,4-saturated fatty acyl-[acp] + NAD(+) in the intracellular. MNXR20330_i (EC 1.3.1.9), encoded by MetaCyc_GHNB_3112_MONOMER.
- H(+) + NADH(2-) + a trans oct-2-enoyl-[acp] ⇌ an octanoyl-[acp] + NAD(+) in the intracellular. MNXR23950_i (EC 1.3.1.9), encoded by MetaCyc_GHNB_3112_MONOMER.
- H(+) + NADH(2-) + a trans hex-2-enoyl-[acp] ⇌ a hexanoyl-[acp] + NAD(+) in the intracellular. MNXR23949_i (EC 1.3.1.9), no gene assigned.
- H(+) + NADPH + a trans hex-2-enoyl-[acp] ⇌ NADP(+) + a hexanoyl-[acp] in the intracellular. MNXR23866_i (EC 1.3.1.39), no gene assigned.
- H(+) + a hexanoyl-[acp] + malonyl-CoA ⇌ CoA + CO(2) + a 3-oxo-octanoyl-[acp] in the intracellular. MNXR63793_i (EC 2.3.1.41), encoded by MetaCyc_GHNB_809_MONOMER or MetaCyc_GHNB_812_MONOMER or MetaCyc_GHNB_1241_MONOMER or MetaCyc_GHNB_1555_MONOMER or MetaCyc_GHNB_2359_MONOMER or MetaCyc_GHNB_3113_MONOMER.
- H(+) + a dodecanoyl-[acp] + malonyl-CoA ⇌ CoA + CO(2) + a 3-oxo-myristoyl-[acp] in the intracellular. MNXR63796_i (EC 2.3.1.41), encoded by MetaCyc_GHNB_809_MONOMER or MetaCyc_GHNB_812_MONOMER or MetaCyc_GHNB_1241_MONOMER or MetaCyc_GHNB_1555_MONOMER or MetaCyc_GHNB_2359_MONOMER or MetaCyc_GHNB_3113_MONOMER.
- H(+) + 3-methyl-2-oxobutanoate ⇌ CO(2) + isobutyraldehyde in the intracellular. MNXR22886_i (EC 4.1.1.72), encoded by MetaCyc_GHNB_295_MONOMER.
- a cis-delta7-C26:1-[acp] + a malonyl-[acp] ⇌ a cis-delta9-3-oxo-C28:1-[acp] + CO(2) + holo-[acyl-carrier protein] in the intracellular. MNXR64033_i (EC 2.3.1.41), encoded by MetaCyc_GHNB_809_MONOMER or MetaCyc_GHNB_812_MONOMER or MetaCyc_GHNB_1241_MONOMER or MetaCyc_GHNB_1555_MONOMER or MetaCyc_GHNB_3113_MONOMER.
- a cis-delta15-C34:1-[acp] + a malonyl-[acp] ⇌ a cis-delta17-3-oxo-C36:1-[acp] + CO(2) + holo-[acyl-carrier protein] in the intracellular. MNXR64084_i (EC 2.3.1.41), encoded by MetaCyc_GHNB_809_MONOMER or MetaCyc_GHNB_812_MONOMER or MetaCyc_GHNB_1241_MONOMER or MetaCyc_GHNB_1555_MONOMER or MetaCyc_GHNB_3113_MONOMER.
- a 3-oxo-cis-Δ7-tetradecenoyl-[acp] + CO(2) + holo-[acyl-carrier protein] ⇌ a cis-Δ5-dodecenoyl-[acp] + a malonyl-[acp] in the intracellular. MNXR37315_i (EC 2.3.1.41), encoded by MetaCyc_GHNB_809_MONOMER or MetaCyc_GHNB_812_MONOMER or MetaCyc_GHNB_1241_MONOMER or MetaCyc_GHNB_1555_MONOMER or MetaCyc_GHNB_3113_MONOMER.
- H(+) + a trans-Δ3-cis-Δ5-dodecenoyl-[acp] + NADPH ⇌ a cis-Δ5-dodecenoyl-[acp] + NADP(+) in the intracellular. MNXR24132_i (EC 1.3.1.10), no gene assigned.
- H(+) + NADPH + 5-dehydro-4-deoxy-D-glucuronate ⇌ 2-dehydro-3-deoxy-D-gluconate + NADP(+) in the intracellular. MNXR62759_i, no gene assigned.
- H(+) + NADPH + a trans dodec-2-enoyl-[acp] ⇌ NADP(+) + a dodecanoyl-[acp] in the intracellular. MNXR23876_i (EC 1.3.1.39), no gene assigned.
- H(+) + NADH(2-) + a trans dodec-2-enoyl-[acp] ⇌ a dodecanoyl-[acp] + NAD(+) in the intracellular. MNXR23952_i (EC 1.3.1.9), no gene assigned.
- phytenal: C20H38O + NAD(+) + H2O ⇌ phytenate: C20H37O2 + NADH(2-) + 2 H(+) in the intracellular. RXN66-479, no gene assigned.
- H(+) + NADH(2-) + (5-hydroxyindol-3-yl)acetaldehyde ⇌ NAD(+) + 5-hydroxytryptophol in the intracellular. MNXR21032_i (EC 1.1.1.1), encoded by MetaCyc_GHNB_813_MONOMER or MetaCyc_GHNB_992_MONOMER or MetaCyc_GHNB_1679_MONOMER or MetaCyc_GHNB_1891_MONOMER or MetaCyc_GHNB_2353_MONOMER or MetaCyc_GHNB_2627_MONOMER or MetaCyc_GHNB_3023_MONOMER.
- H(+) + NADH(2-) + a trans-2-enoyl-[acyl-carrier protein] ⇌ NAD(+) + acyl-[acyl-carrier protein] in the intracellular. acyl-[acyl-carrier-protein]:NAD+ oxidoreductase (EC 1.3.1.9), encoded by MetaCyc_GHNB_3112_MONOMER.
- CO(2) + a 3-oxoacyl-[acp] + holo-[acyl-carrier protein] ⇌ a malonyl-[acp] + acyl-[acyl-carrier protein] in the intracellular. MNXR61508_i (EC 2.3.1.41), encoded by MetaCyc_GHNB_809_MONOMER or MetaCyc_GHNB_812_MONOMER or MetaCyc_GHNB_1241_MONOMER or MetaCyc_GHNB_1555_MONOMER or MetaCyc_GHNB_3113_MONOMER.
- a cis-delta17-C36:1-[acp] + a malonyl-[acp] ⇌ a cis-delta19-3-oxo-C38:1-[acp] + CO(2) + holo-[acyl-carrier protein] in the intracellular. MNXR64009_i (EC 2.3.1.41), encoded by MetaCyc_GHNB_809_MONOMER or MetaCyc_GHNB_812_MONOMER or MetaCyc_GHNB_1241_MONOMER or MetaCyc_GHNB_1555_MONOMER or MetaCyc_GHNB_3113_MONOMER.
- a cis-delta11-3-oxo-C30:1-[acp] + CO(2) + holo-[acyl-carrier protein] ⇌ a cis-delta9-C28:1-[acp] + a malonyl-[acp] in the intracellular. MNXR64020_i (EC 2.3.1.41), encoded by MetaCyc_GHNB_809_MONOMER or MetaCyc_GHNB_812_MONOMER or MetaCyc_GHNB_1241_MONOMER or MetaCyc_GHNB_1555_MONOMER or MetaCyc_GHNB_3113_MONOMER.
- a cis-delta5-C24:1-[acp] + a malonyl-[acp] ⇌ a cis-delta7-3-oxo-C26:1-[acp] + CO(2) + holo-[acyl-carrier protein] in the intracellular. MNXR64045_i (EC 2.3.1.41), encoded by MetaCyc_GHNB_809_MONOMER or MetaCyc_GHNB_812_MONOMER or MetaCyc_GHNB_1241_MONOMER or MetaCyc_GHNB_1555_MONOMER or MetaCyc_GHNB_3113_MONOMER.
- a cis-delta11-C30:1-[acp] + a malonyl-[acp] ⇌ a cis-delta13-3-oxo-C32:1-[acp] + CO(2) + holo-[acyl-carrier protein] in the intracellular. MNXR64034_i (EC 2.3.1.41), encoded by MetaCyc_GHNB_809_MONOMER or MetaCyc_GHNB_812_MONOMER or MetaCyc_GHNB_1241_MONOMER or MetaCyc_GHNB_1555_MONOMER or MetaCyc_GHNB_3113_MONOMER.
- a cis-delta13-C32:1-[acp] + a malonyl-[acp] ⇌ a cis-delta15-3-oxo-C34:1-[acp] + CO(2) + holo-[acyl-carrier protein] in the intracellular. MNXR64047_i (EC 2.3.1.41), encoded by MetaCyc_GHNB_809_MONOMER or MetaCyc_GHNB_812_MONOMER or MetaCyc_GHNB_1241_MONOMER or MetaCyc_GHNB_1555_MONOMER or MetaCyc_GHNB_3113_MONOMER.
- a cis-docos-3-enoyl-[acp] + a malonyl-[acp] ⇌ a cis-delta5-3-oxo-C24:1-[acp] + CO(2) + holo-[acyl-carrier protein] in the intracellular. MNXR64038_i (EC 2.3.1.41), encoded by MetaCyc_GHNB_809_MONOMER or MetaCyc_GHNB_812_MONOMER or MetaCyc_GHNB_1241_MONOMER or MetaCyc_GHNB_1555_MONOMER or MetaCyc_GHNB_3113_MONOMER.
- CO(2) + an acetoacetyl-[acp] + holo-[acyl-carrier protein] ⇌ acetyl-[acyl-carrier protein] + a malonyl-[acp] in the intracellular. MNXR47463_i (EC 2.3.1.41), encoded by MetaCyc_GHNB_2359_MONOMER.